# O-Antigen nucleotide sugar biosynthesis - Helicobacter pylori Shi470
KEGG pathway hps00541
Organism: Helicobacter pylori Shi470 (Prokaryotes > Bacteria > Campylobacterota > Helicobacter)
Genes are placed on KEGG's reference pathway by orthology. The organism may not use every step.
Class: Metabolism > Glycan biosynthesis and metabolism

## CMP-Pse5Ac7Ac biosynthesis, UDP-GlcNAc => CMP-Pse5Ac7Ac (module M01007, complete in this genome)
(1) UDP-N-acetyl-alpha-D-glucosamine => UDP-2-acetamido-2,6-dideoxy-beta-L-arabino-hexos-4-ulose. UDP-N-acetyl-alpha-D-glucosamine <=> UDP-2-acetamido-2,6-dideoxy-beta-L-arabino-hexos-4-ulose + H2O (R09697, EC 4.2.1.115). Catalysed by UDP-N-acetylglucosamine 4,6-dehydratase: HPSH_02600.
(2) UDP-2-acetamido-2,6-dideoxy-beta-L-arabino-hexos-4-ulose => UDP-4-amino-4,6-dideoxy-N-acetyl-beta-L-altrosamine. UDP-4-amino-4,6-dideoxy-N-acetyl-beta-L-altrosamine + 2-Oxoglutarate <=> UDP-2-acetamido-2,6-dideoxy-beta-L-arabino-hexos-4-ulose + L-Glutamate (R09825, EC 2.6.1.92). Catalysed by UDP-4-amino-4,6-dideoxy-L-N-acetyl-beta-L-altrosamine transaminase: HPSH_05585.
(3) UDP-4-amino-4,6-dideoxy-N-acetyl-beta-L-altrosamine => UDP-2,4-bis(acetamido)-2,4,6-trideoxy-beta-L-altropyranose. UDP-4-amino-4,6-dideoxy-N-acetyl-beta-L-altrosamine + Acetyl-CoA <=> UDP-2,4-bis(acetamido)-2,4,6-trideoxy-beta-L-altropyranose + CoA (R09842, EC 2.3.1.202). Catalysed by UDP-4-amino-4,6-dideoxy-N-acetyl-beta-L-altrosamine N-acetyltransferase: HPSH_01700.
(4) UDP-2,4-bis(acetamido)-2,4,6-trideoxy-beta-L-altropyranose => 2,4-Bis(acetamido)-2,4,6-trideoxy-beta-L-altropyranose. UDP-2,4-bis(acetamido)-2,4,6-trideoxy-beta-L-altropyranose + H2O <=> 2,4-Bis(acetamido)-2,4,6-trideoxy-beta-L-altropyranose + UDP (R09834, EC 3.6.1.57). Catalysed by UDP-2,4-diacetamido-2,4,6-trideoxy-beta-L-altropyranose hydrolase: HPSH_01695.
(5) 2,4-Bis(acetamido)-2,4,6-trideoxy-beta-L-altropyranose => Pseudaminic acid. 2,4-Bis(acetamido)-2,4,6-trideoxy-beta-L-altropyranose + Phosphoenolpyruvate + H2O <=> Pseudaminic acid + Orthophosphate (R09841, EC 2.5.1.97). Catalysed by pseudaminic acid synthase: HPSH_00900.
(6) Pseudaminic acid => CMP-pseudaminic acid. Pseudaminic acid + CTP <=> CMP-pseudaminic acid + Diphosphate (R09843, EC 2.7.7.81). Catalysed by pseudaminic acid cytidylyltransferase: HPSH_01690.

## GDP-L-Fuc biosynthesis, GDP-Man => GDP-L-Fuc (module M01016, complete in this genome)
(1) GDP-mannose => GDP-4-dehydro-6-deoxy-D-mannose. GDP-mannose <=> GDP-4-dehydro-6-deoxy-D-mannose + H2O (R00888, EC 4.2.1.47). Catalysed by GDPmannose 4,6-dehydratase: HPSH_00215.
(2) GDP-4-dehydro-6-deoxy-D-mannose => GDP-L-fucose. GDP-L-fucose + NADP+ <=> GDP-4-dehydro-6-deoxy-D-mannose + NADPH + H+ (R05692, EC 1.1.1.271). Catalysed by GDP-L-fucose synthase: HPSH_00220.

## Further reactions
UDP-N-acetyl-2-amino-2-deoxy-D-glucuronate => UDP-2-acetamido-2-deoxy-alpha-D-ribo-hex-3-uluronate. UDP-N-acetyl-2-amino-2-deoxy-D-glucuronate + NAD+ <=> UDP-2-acetamido-2-deoxy-alpha-D-ribo-hex-3-uluronate + NADH + H+ (R10140, EC 1.1.1.335). Catalysed by UDP-N-acetyl-2-amino-2-deoxyglucuronate dehydrogenase: HPSH_03470.
D-Mannose 1-phosphate <=> GDP-mannose. GTP + D-Mannose 1-phosphate <=> Diphosphate + GDP-mannose (R00885, EC 2.7.7.13). Catalysed by mannose-1-phosphate guanylyltransferase: HPSH_00210.
D-Glucose 1-phosphate <=> UDP-glucose. UTP + D-Glucose 1-phosphate <=> Diphosphate + UDP-glucose (R00289, EC 2.7.7.9). Catalysed by UTP--glucose-1-phosphate uridylyltransferase: HPSH_03630.
N-Acetyl-alpha-D-glucosamine 1-phosphate => UDP-N-acetyl-alpha-D-glucosamine. UTP + N-Acetyl-alpha-D-glucosamine 1-phosphate <=> Diphosphate + UDP-N-acetyl-alpha-D-glucosamine (R00416, EC 2.7.7.23). Catalysed by bifunctional UDP-N-acetylglucosamine pyrophosphorylase / glucosamine-1-phosphate N-acetyltransferase: HPSH_03450.

## Other genes on the map
HPSH_05615: UDP-glucose 4-epimerase [K01784; EC 5.1.3.2]

## Modules complete in this genome
CMP-KDO biosynthesis, ribulose-5P => CMP-KDO (M00063)
ADP-LDmanHep biosynthesis, sedoheptulose-7P => ADP-LDmanHep (M00064)
GDP-L-Fuc biosynthesis, GDP-Man => GDP-L-Fuc (M01016)
CMP-Pse5Ac7Ac biosynthesis, UDP-GlcNAc => CMP-Pse5Ac7Ac (M01007)
